AGORA2 Bacillus cereus str Schrouff: Glycerophospholipid metabolism (part 2 of 2)
Organism: Bacillus cereus str Schrouff
202 reactions and 88 genes.

- 1-isotetradecanoyl-sn-glycerol 3-phosphate (12-methyl-tridecanoyl, iso-C14) + fa1coa,Iso-C14:0 CoA Isotetradecanoyl-CoA → Coenzyme A + proton + 1,2-diisotetradecanoyl-sn-glycerol 3-phosphate (12-methyl-tridecanoyl, iso-C14) in the cytosol. isotetradecanoyl-1-acylglycerol-3-phosphate O-acyltransferase (EC 2.3.1.51), encoded by IAW_RS30905 or WP_000277778.1 or IAW_RS13790 or WP_000616579.1. MetaNetX MNXR28673.
- CTP + proton + 1,2-diisotetradecanoyl-sn-glycerol 3-phosphate (12-methyl-tridecanoyl, iso-C14) → CDP-1,2-diisotetradecanoylglycerol (12-methyl-tridecanoyl, iso-C14) + Diphosphate in the cytosol. isotetradecanoyl-phosphatidate cytidylyltransferase (EC 2.7.7.41), encoded by WP_000813589.1 or IAW_RS05340. MetaNetX MNXR80503.
- CDP-1,2-diisotetradecanoylglycerol (12-methyl-tridecanoyl, iso-C14) + Glycerol 3-phosphate → CMP + proton + Phosphatidylglycerophosphate (12-methyltridecanoyl, iso-C14) in the cytosol. isotetradecanoyl-CDPdiacylglycerolsn-glycerol-3-phosphate 3-phosphatidyltransferase (EC 2.7.8.5), encoded by IAW_RS05770 or WP_001052967.1. MetaNetX MNXR28718.
- Water + Phosphatidylglycerophosphate (12-methyltridecanoyl, iso-C14) → Phosphatidylglycerol (12-methyltridecanoyl, iso-C14) + hydrogenphosphate in the cytosol. isotetradecanoyl-Phosphatidylglycerophosphate phosphohydrolase (EC 3.1.3.27), encoded by WP_000665102.1 or (IAW_RS00740 or IAW_RS13470 or IAW_RS17920 or WP_000868582.1). MetaNetX MNXR28724.
- CDP-1,2-diisotetradecanoylglycerol (12-methyl-tridecanoyl, iso-C14) + L-serine → CMP + proton + Phosphatidylserine (12-methyl-tridecanoyl, iso-C14) in the cytosol. isotetradecanoyl-CDPdiacylglycerol-serine O-phosphatidyltransferase (EC 2.7.8.8), encoded by IAW_RS17300 or WP_002082994.1 or WP_000285417.1 or IAW_RS19365. MetaNetX MNXR28685.
- proton + Phosphatidylserine (12-methyl-tridecanoyl, iso-C14) → Carbon dioxide + Phosphatidylethanolamine (12-methyl-tridecanoyl, iso-C14) in the cytosol. isotetradecanoyl-phosphatidylserine decarboxylase (EC 4.1.1.65), encoded by IAW_RS02765. MetaNetX MNXR28691.
- Glycerol 3-phosphate + proton + fa3coa,Iso-C15:0 CoA Isopentadecanoyl-CoA → 1-isopentadecanoyl-sn-glycerol 3-phosphate (13-methyl-tetradecanoyl, iso-C15) + Coenzyme A in the cytosol. isopentadecanoyl-glycerol-3-phosphate O-acyltransferase (EC 2.3.1.15), encoded by (WP_000610879.1 or WP_000258974.1) or (IAW_RS05185 and IAW_RS06795). MetaNetX MNXR28665.
- 1-isopentadecanoyl-sn-glycerol 3-phosphate (13-methyl-tetradecanoyl, iso-C15) + fa3coa,Iso-C15:0 CoA Isopentadecanoyl-CoA → Coenzyme A + proton + 1,2-diisopentadecanoyl-sn-glycerol 3-phosphate (13-methyl-tetradecanoyl, iso-C15) in the cytosol. isopentadecanoyl-1-acylglycerol-3-phosphate O-acyltransferase (EC 2.3.1.51), encoded by IAW_RS30905 or WP_000616579.1 or WP_000277778.1 or IAW_RS13790. MetaNetX MNXR28674.
- CTP + proton + 1,2-diisopentadecanoyl-sn-glycerol 3-phosphate (13-methyl-tetradecanoyl, iso-C15) → CDP-1,2-diisopentadecanoylglycerol (13-methyl-tetradecanoyl, iso-C15) + Diphosphate in the cytosol. isopentadecanoyl-phosphatidate cytidylyltransferase (EC 2.7.7.41), encoded by WP_000813589.1 or IAW_RS05340. MetaNetX MNXR80504.
- CDP-1,2-diisopentadecanoylglycerol (13-methyl-tetradecanoyl, iso-C15) + Glycerol 3-phosphate → CMP + proton + Phosphatidylglycerophosphate (13-methyltetradecanoyl, iso-C15) in the cytosol. isopentadecanoyl-CDPdiacylglycerolsn-glycerol-3-phosphate 3-phosphatidyltransferase (EC 2.7.8.5), encoded by WP_001052967.1 or IAW_RS05770. MetaNetX MNXR28719.
- Water + Phosphatidylglycerophosphate (13-methyltetradecanoyl, iso-C15) → Phosphatidylglycerol (13-methyltetradecanoyl, iso-C15) + hydrogenphosphate in the cytosol. isopentadecanoyl-Phosphatidylglycerophosphate phosphohydrolase (EC 3.1.3.27), encoded by WP_000665102.1 or (WP_000868582.1 or IAW_RS17920 or IAW_RS13470 or IAW_RS00740). MetaNetX MNXR28725.
- CDP-1,2-diisopentadecanoylglycerol (13-methyl-tetradecanoyl, iso-C15) + L-serine → CMP + proton + Phosphatidylserine (13-methyl-tetradecanoyl, iso-C15) in the cytosol. isopentadecanoyl-CDPdiacylglycerol-serine O-phosphatidyltransferase (EC 2.7.8.8), encoded by WP_002082994.1 or WP_000285417.1 or IAW_RS17300 or IAW_RS19365. MetaNetX MNXR28686.
- proton + Phosphatidylserine (13-methyl-tetradecanoyl, iso-C15) → Carbon dioxide + Phosphatidylethanolamine (13-methyl-tetradecanoyl, iso-C15) in the cytosol. isopentadecanoyl-phosphatidylserine decarboxylase (EC 4.1.1.65), encoded by IAW_RS02765. MetaNetX MNXR28692.
- Glycerol 3-phosphate + proton + fa6coa,Iso-C16:0 CoA Isohexadecanoyl-CoA → 1-isohexadecanoyl-sn-glycerol 3-phosphate (14-methyl-pentadecanoyl, iso-C16) + Coenzyme A in the cytosol. isohexadecanoyl-glycerol-3-phosphate O-acyltransferase (EC 2.3.1.15), encoded by (WP_000610879.1 or WP_000258974.1) or (IAW_RS05185 and IAW_RS06795). MetaNetX MNXR28667.
- 1-isohexadecanoyl-sn-glycerol 3-phosphate (14-methyl-pentadecanoyl, iso-C16) + fa6coa,Iso-C16:0 CoA Isohexadecanoyl-CoA → Coenzyme A + proton + 1,2-diisohexadecanoyl-sn-glycerol 3-phosphate (14-methyl-pentadecanoyl, iso-C16) in the cytosol. isohexadecanoyl-1-acylglycerol-3-phosphate O-acyltransferase (EC 2.3.1.51), encoded by WP_000277778.1 or IAW_RS13790 or WP_000616579.1 or IAW_RS30905. MetaNetX MNXR28676.
- CTP + proton + 1,2-diisohexadecanoyl-sn-glycerol 3-phosphate (14-methyl-pentadecanoyl, iso-C16) → CDP-1,2-diisohexadecanoylglycerol (14-methyl-pentadecanoyl, iso-C16) + Diphosphate in the cytosol. isohexadecanoyl-phosphatidate cytidylyltransferase (EC 2.7.7.41), encoded by WP_000813589.1 or IAW_RS05340. MetaNetX MNXR80506.
- CDP-1,2-diisohexadecanoylglycerol (14-methyl-pentadecanoyl, iso-C16) + Glycerol 3-phosphate → CMP + proton + Phosphatidylglycerophosphate (14-methylpentadecanoyl, iso-C16) in the cytosol. isohexadecanoyl-CDPdiacylglycerolsn-glycerol-3-phosphate 3-phosphatidyltransferase (EC 2.7.8.5), encoded by IAW_RS05770 or WP_001052967.1. MetaNetX MNXR28721.
- Water + Phosphatidylglycerophosphate (14-methylpentadecanoyl, iso-C16) → Phosphatidylglycerol (14-methylpentadecanoyl, iso-C16) + hydrogenphosphate in the cytosol. isohexadecanoyl-Phosphatidylglycerophosphate phosphohydrolase (EC 3.1.3.27), encoded by WP_000665102.1 or (IAW_RS17920 or WP_000868582.1 or IAW_RS00740 or IAW_RS13470). MetaNetX MNXR28727.
- CDP-1,2-diisohexadecanoylglycerol (14-methyl-pentadecanoyl, iso-C16) + L-serine → CMP + proton + Phosphatidylserine (14-methyl-pentadecanoyl, iso-C16) in the cytosol. isohexadecanoyl-CDPdiacylglycerol-serine O-phosphatidyltransferase (EC 2.7.8.8), encoded by IAW_RS19365 or WP_000285417.1 or WP_002082994.1 or IAW_RS17300. MetaNetX MNXR28688.
- proton + Phosphatidylserine (14-methyl-pentadecanoyl, iso-C16) → Carbon dioxide + Phosphatidylethanolamine (14-methyl-pentadecanoyl, iso-C16) in the cytosol. isohexadecanoyl-phosphatidylserine decarboxylase (EC 4.1.1.65), encoded by IAW_RS02765. MetaNetX MNXR28694.
- Glycerol 3-phosphate + fa11coa, Iso-C17:0 CoA Isoheptadecanoyl-CoA → 1-isoheptadecanoyl-sn-glycerol 3-phosphate (15-methyl-hexadecanoyl, iso-C17) + Coenzyme A in the cytosol. isoheptadecanoyl-glycerol-3-phosphate O-acyltransferase (EC 2.3.1.15), encoded by (WP_000610879.1 or WP_000258974.1) or (IAW_RS06795 and IAW_RS05185). MetaNetX MNXR28662.
- 1-isoheptadecanoyl-sn-glycerol 3-phosphate (15-methyl-hexadecanoyl, iso-C17) + fa11coa, Iso-C17:0 CoA Isoheptadecanoyl-CoA → Coenzyme A + 1,2-diisoheptadecanoyl-sn-glycerol 3-phosphate (15-methyl-hexadecanoyl, iso-C17) in the cytosol. isoheptadecanoyl-1-acylglycerol-3-phosphate O-acyltransferase (EC 2.3.1.51), encoded by IAW_RS30905 or IAW_RS13790 or WP_000277778.1 or WP_000616579.1. MetaNetX MNXR28672.
- CTP + proton + 1,2-diisoheptadecanoyl-sn-glycerol 3-phosphate (15-methyl-hexadecanoyl, iso-C17) → CDP-1,2-diisoheptadecanoylglycerol (15-methyl-hexadecanoyl, iso-C17) + Diphosphate in the cytosol. isoheptadecanoyl-phosphatidate cytidylyltransferase (EC 2.7.7.41), encoded by IAW_RS05340 or WP_000813589.1. MetaNetX MNXR80501.
- CDP-1,2-diisoheptadecanoylglycerol (15-methyl-hexadecanoyl, iso-C17) + Glycerol 3-phosphate → CMP + proton + Phosphatidylglycerophosphate (15-methyl-hexadecanoyl, iso-C17) in the cytosol. isoheptadecanoyl-CDPdiacylglycerolsn-glycerol-3-phosphate 3-phosphatidyltransferase (EC 2.7.8.5), encoded by IAW_RS05770 or WP_001052967.1. MetaNetX MNXR28716.
- Water + Phosphatidylglycerophosphate (15-methyl-hexadecanoyl, iso-C17) → Phosphatidylglycerol (15-methyl-hexadecanoyl, iso-C17) + hydrogenphosphate in the cytosol. isoheptadecanoyl-Phosphatidylglycerophosphate phosphohydrolase (EC 3.1.3.27), encoded by WP_000665102.1 or (IAW_RS00740 or IAW_RS13470 or IAW_RS17920 or WP_000868582.1). MetaNetX MNXR28722.
- CDP-1,2-diisoheptadecanoylglycerol (15-methyl-hexadecanoyl, iso-C17) + L-serine → CMP + proton + Phosphatidylserine (15-methyl-hexadecanoyl, iso-C17) in the cytosol. isoheptadecanoyl-CDPdiacylglycerol-serine O-phosphatidyltransferase (EC 2.7.8.8), encoded by IAW_RS19365 or WP_002082994.1 or WP_000285417.1 or IAW_RS17300. MetaNetX MNXR28683.
- proton + Phosphatidylserine (15-methyl-hexadecanoyl, iso-C17) → Carbon dioxide + Phosphatidylethanolamine (15-methyl-hexadecanoyl, iso-C17) in the cytosol. isoheptadecanoyl-phosphatidylserine decarboxylase (EC 4.1.1.65), encoded by IAW_RS02765. MetaNetX MNXR28689.
- Water + 1,2-diisoheptadecanoyl-sn-glycerol 3-phosphate (15-methyl-hexadecanoyl, iso-C17) → 1,2-Diisoheptadecanoyl-sn-glycerol + hydrogenphosphate in the cytosol. isoheptadecanoyl-phosphatidic acid phosphatase (EC 3.1.3.4), no gene assigned. MetaNetX MNXR28695.
- 1,2-Diisoheptadecanoyl-sn-glycerol + ATP → ADP + proton + 1,2-diisoheptadecanoyl-sn-glycerol 3-phosphate (15-methyl-hexadecanoyl, iso-C17) in the cytosol. isoheptadecanoyl-Diacylglycerol kinase (EC 2.7.1.107), encoded by WP_016078570.1 or WP_000715475.1 or IAW_RS02945 or WP_000085771.1. MetaNetX MNXR28710.
- CTP + Glycerol 3-phosphate + proton → CDPglycerol + Diphosphate in the cytosol. glycerol-3-phosphate cytidylyltransferase (EC 2.7.7.39), no gene assigned. MetaNetX MNXR99874.
- Glycerol 3-phosphate + Nicotinamide adenine dinucleotide ⇌ Dihydroxyacetone phosphate + proton + Nicotinamide adenine dinucleotide - reduced in the cytosol. Glycerol-3-Phosphate Dehydrogenase (NAD) (EC 1.1.1.94), encoded by IAW_RS16870 or IAW_RS16870. MetaNetX MNXR2438.
- Dihydroxyacetone phosphate + Water → glycerone + hydrogenphosphate in the cytosol. Alkaline Phosphatase (EC 3.1.3.1), encoded by WP_000454763.1 or IAW_RS09750 or WP_000435017.1 or WP_000434870.1 or WP_000935908.1 or WP_000714908.1 or WP_000187492.1 or IAW_RS02725 or WP_000422376.1 or WP_000347517.1. MetaNetX MNXR662.
- Acyl coenzyme A + Dihydroxyacetone phosphate ⇌ 1-acylglycerone 3-phosphate(2-) + Coenzyme A + proton in the cytosol. Acyl-CoA:glycerone-phosphate O-acyltransferase, encoded by IAW_RS23860 or WP_001121542.1.
- Glycerol 3-phosphate + Nicotinamide adenine dinucleotide phosphate → Dihydroxyacetone phosphate + proton + Nicotinamide adenine dinucleotide phosphate - reduced in the cytosol. glycerol-3-phosphate dehydrogenase (NADP) (EC 1.1.1.94), encoded by IAW_RS16870 or IAW_RS16870. Rhea 11099; KEGG R00844; MetaNetX MNXR99877.
- Glycerol 3-phosphate + Ubiquinone-8 → Dihydroxyacetone phosphate + Ubiquinol-8 in the cytosol. glycerol-3-phosphate dehydrogenase (ubiquinone-8) (EC 1.1.99.5), encoded by WP_016077996.1. MetaNetX MNXR69074.
- Glycerol 3-phosphate + Menaquinone 8 → Dihydroxyacetone phosphate + Menaquinol 8 in the cytosol. glycerol-3-phosphate dehydrogenase (menaquinone-8) (EC 1.1.99.5), encoded by IAW_RS19055. MetaNetX MNXR26706.
- 2-Demethylmenaquinone 8 + Glycerol 3-phosphate → 2-Demethylmenaquinol 8 + Dihydroxyacetone phosphate in the cytosol. glycerol-3-phosphate dehydrogenase (demethylmenaquinone-8) (EC 1.1.99.5), encoded by IAW_RS19055. MetaNetX MNXR69075.
- Flavin adenine dinucleotide oxidized + Glycerol 3-phosphate → Dihydroxyacetone phosphate + Flavin adenine dinucleotide reduced in the cytosol. glycerol 3 phosphate dehydrogenase FAD irreversible, encoded by IAW_RS19055 or WP_016077996.1.
- CDP-1,2-ditetradecanoylglycerol + L-serine → CMP + proton + phosphatidylserine (ditetradecanoyl, n-C14:0) in the cytosol. Phosphatidylserine syntase (n-C14:0) (EC 2.7.8.8), encoded by IAW_RS19365 or WP_000285417.1 or WP_002082994.1 or IAW_RS17300. MetaNetX MNXR69813.
- proton + phosphatidylserine (ditetradecanoyl, n-C14:0) → Carbon dioxide + phosphatidylethanolamine (ditetradecanoyl, n-C14:0) in the cytosol. Phosphatidylserine decarboxylase (n-C14:0) (EC 4.1.1.65), encoded by IAW_RS02765. MetaNetX MNXR69802.
- 1,2-Dianteisopentadecanoyl-sn-glycerol + UDPglucose ⇌ proton + Monoglucosyl-1,2 dianteisopentadecanoylglycerol + UDP in the cytosol. anteisopentadecanoyl-UDP-glucosyltransferase (monoglucosyl), encoded by IAW_RS27690. MetaNetX MNXR80532.
- Monoglucosyl-1,2 dianteisopentadecanoylglycerol + UDPglucose ⇌ Diglucosyl-1,2 dianteisopentadecanoylglycerol + proton + UDP in the cytosol. anteisopentadecanoyl-UDP-glucosyltransferase (diglucosyl), encoded by IAW_RS27690. MetaNetX MNXR80523.
- Acetyl-CoA + Water + 2,3,4,5-Tetrahydrodipicolinate ⇌ N Acetyl L 2 amino 6 oxopimelate + Coenzyme A in the cytosol. apolipoprotein N acyl transferase (EC 2.3.1.-), encoded by 718221.3.872.peg. MetaNetX MNXR7835.
- ATP + Coenzyme A + Pimelate → AMP + Pimeloyl-CoA + Diphosphate in the cytosol. 6-carboxyhexanoate-CoA ligase (EC 6.2.1.14), no gene assigned. MetaNetX MNXR1141.
- CTP + D-Fructose 6-phosphate ⇌ CDP + D-Fructose 1,6-bisphosphate + proton in the cytosol. CTP:D-fructose-6-phosphate 1-phosphotransferase, encoded by IAW_RS24375 or IAW_RS24370 or WP_000148217.1.
- D-Galactosyldiacylglycerol + 2 Water ⇌ Galactosylglycerol + 2 R total + 2 proton in the cytosol. 1,2-Diacyl-3-beta-D-galactosyl-sn-glycerol acylhydrolase, encoded by IAW_RS11905.
- 1,2-Diacyl-sn-glycerol (didodecanoyl, n-C12:0) + ATP → ADP + proton + 1,2-didodecanoyl-sn-glycerol 3-phosphate in the cytosol. diacylglycerol kinase (n-C12:0) (EC 2.7.1.107), encoded by WP_000085771.1 or WP_016078570.1 or WP_000715475.1 or IAW_RS02945. MetaNetX MNXR94179.
- 1,2-Diacyl-sn-glycerol (ditetradecanoyl, n-C14:0) + ATP → ADP + proton + 1,2-ditetradecanoyl-sn-glycerol 3-phosphate in the cytosol. diacylglycerol kinase (n-C14:0) (EC 2.7.1.107), encoded by WP_000715475.1 or WP_016078570.1 or IAW_RS02945 or WP_000085771.1. MetaNetX MNXR94180.
- 1,2-Diacyl-sn-glycerol (ditetradec-7-enoyl, n-C14:1) + ATP → ADP + proton + 1,2-ditetradec-7-enoyl-sn-glycerol 3-phosphate in the cytosol. diacylglycerol kinase (n-C14:1) (EC 2.7.1.107), encoded by WP_000085771.1 or IAW_RS02945 or WP_016078570.1 or WP_000715475.1. MetaNetX MNXR94181.
- 1,2-Diacyl-sn-glycerol (dihexadecanoyl, n-C16:0) + ATP → ADP + proton + 1,2-dihexadecanoyl-sn-glycerol 3-phosphate in the cytosol. diacylglycerol kinase (n-C16:0) (EC 2.7.1.107), encoded by WP_000085771.1 or IAW_RS02945 or WP_016078570.1 or WP_000715475.1. MetaNetX MNXR82117.
- 1,2-Diacyl-sn-glycerol (dihexadec-9-enoyl, n-C16:1) + ATP → ADP + proton + 1,2-dihexadec-9-enoyl-sn-glycerol 3-phosphate in the cytosol. diacylglycerol kinase (n-C16:1) (EC 2.7.1.107), encoded by WP_000085771.1 or WP_016078570.1 or WP_000715475.1 or IAW_RS02945. MetaNetX MNXR94182.
- 1,2-Diacyl-sn-glycerol (dioctadec-11-enoyl, n-C18:1) + ATP → ADP + proton + 1,2-dioctadec-11-enoyl-sn-glycerol 3-phosphate in the cytosol. diacylglycerol kinase (n-C18:1) (EC 2.7.1.107), encoded by WP_000085771.1 or WP_000715475.1 or WP_016078570.1 or IAW_RS02945. MetaNetX MNXR94184.
- (2-Aminoethyl)phosphonate + CTP + proton → CMP-2-aminoethylphosphonate + Diphosphate in the cytosol. Ethanolamine-Phosphate Cytidylyltransferase (EC 2.7.7.14), encoded by IAW_RS02795.
- sn-Glycero-3-phosphocholine + Water → Choline + Glycerol 3-phosphate + proton in the cytosol. Glycerophosphodiester Phosphodiesterase (Glycerophosphocholine) (EC 3.1.4.2, 3.1.4.46), encoded by (IAW_RS23705 or IAW_RS03570 or IAW_RS26435 or IAW_RS22995 or WP_000725656.1 or WP_001226347.1 or WP_001164710.1 or IAW_RS28455 or WP_016078215.1) or (IAW_RS11350 or IAW_RS07485). Rhea 16064; KEGG R01030; MetaNetX MNXR100410.
- Choline + Nicotinamide adenine dinucleotide phosphate ⇌ betaine aldehyde + proton + Nicotinamide adenine dinucleotide phosphate - reduced in the cytosol. Choline dehydrogenase (NADP), encoded by WP_001158664.1 or IAW_RS11420 or IAW_RS13665 or WP_016078090.1 or WP_000644526.1 or WP_000901742.1 or IAW_RS02610.
- cholesterol + Phosphatidylcholine → lysophosphatidylcholine + cholesterol ester in the cytosol. Phosphatidylcholine:Sterol O-Acyltransferase (EC 2.3.1.43), encoded by IAW_RS03825 or WP_001077300.1. Rhea 21207; KEGG R02114.
- 2-Acyl-Sn-Glycero-3-Phosphocholine ⇌ lysophosphatidylcholine in the cytosol. Lysolecithin 2,3-acylmutase, encoded by WP_000521478.1 or IAW_RS30715.
- 1-(1-Alkenyl)-Sn-Glycero-3-Phosphoethanolamine + Water → 1-(1-Alkenyl)-Sn-Glycerol + O-phosphonatoethanaminium(1-) + proton in the cytosol. Lysoplasmalogen Ethanolamine Phosphohydrolase (EC 3.1.4.38), encoded by WP_000676800.1. Rhea 36202; KEGG R07380.
- CTP + O-phosphonatoethanaminium(1-) + proton → CDP-ethanolamine(1-) + Diphosphate in the cytosol. Phosphoethanolamine Cytidyltransferase (EC 2.7.7.14), encoded by IAW_RS02795. Rhea 24595; KEGG R02038; MetaNetX MNXR102498.
- 1-alkyl 2-acylglycerol + CDP-ethanolamine(1-) + proton → 1-alkyl 2-acylglycerol 3-phosphoethanolamine + CMP + Water in the cytosol. Alkyl Acylglycerol Phosphoethanolamine Transferase, encoded by WP_000893058.1 or IAW_RS04875.
- 1,2-Dianteisopentadecanoyl-sn-glycerol + ATP → ADP + proton + 1,2-dianteisopentadecanoyl-sn-glycerol 3-phosphate (12-methyl-tetradecanoyl, anteiso-C15) in the cytosol. anteisopentadecanoyl-Diacylglycerol kinase (EC 2.7.1.107), encoded by IAW_RS02945 or WP_016078570.1 or WP_000715475.1 or WP_000085771.1. MetaNetX MNXR28714.
- 1,2-Diisohexadecanoyl-sn-glycerol + ATP → ADP + proton + 1,2-diisohexadecanoyl-sn-glycerol 3-phosphate (14-methyl-pentadecanoyl, iso-C16) in the cytosol. isohexadecanoyl-Diacylglycerol kinase (EC 2.7.1.107), encoded by WP_016078570.1 or WP_000715475.1 or IAW_RS02945 or WP_000085771.1. MetaNetX MNXR28715.
- 1,2-Diisopentadecanoyl-sn-glycerol + ATP → ADP + proton + 1,2-diisopentadecanoyl-sn-glycerol 3-phosphate (13-methyl-tetradecanoyl, iso-C15) in the cytosol. isopentadecanoyl-Diacylglycerol kinase (EC 2.7.1.107), encoded by WP_000085771.1 or WP_016078570.1 or WP_000715475.1 or IAW_RS02945. MetaNetX MNXR28713.
- 1,2-Diisotetradecanoyl-sn-glycerol + ATP → ADP + proton + 1,2-diisotetradecanoyl-sn-glycerol 3-phosphate (12-methyl-tridecanoyl, iso-C14) in the cytosol. isotetradecanoyl-Diacylglycerol kinase (EC 2.7.1.107), encoded by IAW_RS02945 or WP_000715475.1 or WP_016078570.1 or WP_000085771.1. MetaNetX MNXR28712.
- 1-Acyl-sn-glycero-3-phosphoethanolamine (n-C12:0) + Water → laurate + sn-Glycero-3-phosphoethanolamine + proton in the cytosol. Lysophospholipase L1 (2-acylglycerophosphoethanolamine, n-C12:0) (EC 3.1.1.5), encoded by IAW_RS00750 or IAW_RS15440. MetaNetX MNXR94194.
- sn-Glycero-3-phosphoethanolamine + Water → Ethanolamine + Glycerol 3-phosphate + proton in the cytosol. Glycerophosphodiester phosphodiesterase (Glycerophosphoethanolamine) (EC 3.1.4.46), encoded by (WP_001226347.1 or WP_016078215.1 or WP_001164710.1 or IAW_RS28455 or IAW_RS22995 or WP_000725656.1 or IAW_RS03570 or IAW_RS26435 or IAW_RS23705) or (IAW_RS07485 or IAW_RS11350). MetaNetX MNXR2803.
- 1-Acyl-sn-glycero-3-phosphoethanolamine (n-C14:0) + Water → sn-Glycero-3-phosphoethanolamine + proton + tetradecanoate (n-C14:0) in the cytosol. Lysophospholipase L1 (2-acylglycerophosphoethanolamine, n-C14:0) (EC 3.1.1.5), encoded by IAW_RS15440 or IAW_RS00750. MetaNetX MNXR3277.
- 1-Acyl-sn-glycero-3-phosphoethanolamine (n-C14:1) + Water → sn-Glycero-3-phosphoethanolamine + proton + tetradecenoate (n-C14:1) in the cytosol. Lysophospholipase L1 (2-acylglycerophosphoethanolamine, n-C14:1) (EC 3.1.1.5), encoded by IAW_RS00750 or IAW_RS15440. MetaNetX MNXR94195.
- 1-Acyl-sn-glycero-3-phosphoethanolamine (n-C16:0) + Water → sn-Glycero-3-phosphoethanolamine + proton + Hexadecanoate (n-C16:0) in the cytosol. Lysophospholipase L1 (2-acylglycerophosphoethanolamine, n-C16:0) (EC 3.1.1.5), encoded by IAW_RS15440 or IAW_RS00750. MetaNetX MNXR3279.
- 1-Acyl-sn-glycero-3-phosphoethanolamine (n-C16:1) + Water → sn-Glycero-3-phosphoethanolamine + proton + Hexadecenoate (n-C16:1) in the cytosol. Lysophospholipase L1 (2-acylglycerophosphoethanolamine, n-C16:1) (EC 3.1.1.5), encoded by IAW_RS00750 or IAW_RS15440. MetaNetX MNXR94196.
- 1-Acyl-sn-glycero-3-phosphoethanolamine (n-C18:0) + Water → sn-Glycero-3-phosphoethanolamine + proton + octadecanoate (n-C18:0) in the cytosol. Lysophospholipase L1 (2-acylglycerophosphoethanolamine, n-C18:0) (EC 3.1.1.5), encoded by IAW_RS15440 or IAW_RS00750. MetaNetX MNXR80382.
- 1-Acyl-sn-glycero-3-phosphoethanolamine (n-C18:1) + Water → sn-Glycero-3-phosphoethanolamine + proton + octadecenoate (n-C18:1) in the cytosol. Lysophospholipase L1 (2-acylglycerophosphoethanolamine, n-C18:1) (EC 3.1.1.5), encoded by IAW_RS15440 or IAW_RS00750. MetaNetX MNXR80383.
- 1-Acyl-sn-glycero-3-phosphoglycerol (n-C12:0) + Water → laurate + Glycerophosphoglycerol + proton in the cytosol. Lysophospholipase L1 (2-acylglycerophosphoglycerol, n-C12:0) (EC 3.1.1.5), encoded by IAW_RS00750 or IAW_RS15440. MetaNetX MNXR94197.
- Glycerophosphoglycerol + Water → Glycerol 3-phosphate + Glycerol + proton in the cytosol. Glycerophosphodiester phosphodiesterase (Glycerophosphoglycerol) (EC 3.1.4.46), encoded by (IAW_RS26435 or IAW_RS03570 or IAW_RS22995 or WP_000725656.1 or WP_001226347.1 or WP_016078215.1 or WP_001164710.1 or IAW_RS28455 or IAW_RS23705) or (IAW_RS07485 or IAW_RS11350). MetaNetX MNXR69183.
- 1-Acyl-sn-glycero-3-phosphoglycerol (n-C14:0) + Water → Glycerophosphoglycerol + proton + tetradecanoate (n-C14:0) in the cytosol. Lysophospholipase L1 (2-acylglycerophosphoglycerol, n-C14:0) (EC 3.1.1.5), encoded by IAW_RS00750 or IAW_RS15440. MetaNetX MNXR94198.
- 1-Acyl-sn-glycero-3-phosphoglycerol (n-C14:1) + Water → Glycerophosphoglycerol + proton + tetradecenoate (n-C14:1) in the cytosol. Lysophospholipase L1 (2-acylglycerophosphoglycerol, n-C14:1) (EC 3.1.1.5), encoded by IAW_RS00750 or IAW_RS15440. MetaNetX MNXR94199.
- 1-Acyl-sn-glycero-3-phosphoglycerol (n-C16:0) + Water → Glycerophosphoglycerol + proton + Hexadecanoate (n-C16:0) in the cytosol. Lysophospholipase L1 (2-acylglycerophosphoglycerol, n-C16:0) (EC 3.1.1.5), encoded by IAW_RS00750 or IAW_RS15440. MetaNetX MNXR94200.
- 1-Acyl-sn-glycero-3-phosphoglycerol (n-C16:1) + Water → Glycerophosphoglycerol + proton + Hexadecenoate (n-C16:1) in the cytosol. Lysophospholipase L1 (2-acylglycerophosphoglycerol, n-C16:1) (EC 3.1.1.5), encoded by IAW_RS00750 or IAW_RS15440. MetaNetX MNXR94201.
- 1-Acyl-sn-glycero-3-phosphoglycerol (n-C18:0) + Water → Glycerophosphoglycerol + proton + octadecanoate (n-C18:0) in the cytosol. Lysophospholipase L1 (2-acylglycerophosphoglycerol, n-C18:0) (EC 3.1.1.5), encoded by IAW_RS00750 or IAW_RS15440. MetaNetX MNXR94202.
- 1-Acyl-sn-glycero-3-phosphoglycerol (n-C18:1) + Water → Glycerophosphoglycerol + proton + octadecenoate (n-C18:1) in the cytosol. Lysophospholipase L1 (2-acylglycerophosphoglycerol, n-C18:1) (EC 3.1.1.5), encoded by IAW_RS15440 or IAW_RS00750. MetaNetX MNXR69346.
- 2-dodecanoyl-sn-glycerol 3-phosphate + Water → laurate + Glycerol 3-phosphate + 2 proton in the cytosol. Lysophospholipase L2 (2-acylglycerophosphotidate, n-C12:0) (EC 3.1.1.5), encoded by IAW_RS15440 or IAW_RS00750. MetaNetX MNXR69347.
- 2-tetradecanoyl-sn-glycerol 3-phosphate + Water → Glycerol 3-phosphate + 2 proton + tetradecanoate (n-C14:0) in the cytosol. Lysophospholipase L2 (2-acylglycerophosphotidate, n-C14:0) (EC 3.1.1.5), encoded by IAW_RS00750 or IAW_RS15440. MetaNetX MNXR69348.
- 2-tetradec-7-enoyl-sn-glycerol 3-phosphate + Water → Glycerol 3-phosphate + 2 proton + tetradecenoate (n-C14:1) in the cytosol. Lysophospholipase L2 (2-acylglycerophosphotidate, n-C14:1) (EC 3.1.1.5), encoded by IAW_RS00750 or IAW_RS15440. MetaNetX MNXR69349.
- 2-hexadecanoyl-sn-glycerol 3-phosphate + Water → Glycerol 3-phosphate + 2 proton + Hexadecanoate (n-C16:0) in the cytosol. Lysophospholipase L2 (2-acylglycerophosphotidate, n-C16:0) (EC 3.1.1.5), encoded by IAW_RS15440 or IAW_RS00750. MetaNetX MNXR83224.
- 2-hexadec-9-enoyl-sn-glycerol 3-phosphate + Water → Glycerol 3-phosphate + 2 proton + Hexadecenoate (n-C16:1) in the cytosol. Lysophospholipase L2 (2-acylglycerophosphotidate, n-C16:1) (EC 3.1.1.5), encoded by IAW_RS15440 or IAW_RS00750. MetaNetX MNXR80385.
- 2-octadecanoyl-sn-glycerol 3-phosphate + Water → Glycerol 3-phosphate + 2 proton + octadecanoate (n-C18:0) in the cytosol. Lysophospholipase L2 (2-acylglycerophosphotidate, n-C18:0) (EC 3.1.1.5), encoded by IAW_RS00750 or IAW_RS15440. MetaNetX MNXR83225.
- 2-octadec-11-enoyl-sn-glycerol 3-phosphate + Water → Glycerol 3-phosphate + 2 proton + octadecenoate (n-C18:1) in the cytosol. Lysophospholipase L2 (2-acylglycerophosphotidate, n-C18:1) (EC 3.1.1.5), encoded by IAW_RS00750 or IAW_RS15440. MetaNetX MNXR69352.
- 2-Acyl-sn-glycero-3-phosphoethanolamine (n-C12:0) + Water → laurate + sn-Glycero-3-phosphoethanolamine + proton in the cytosol. Lysophospholipase L2 (2-acylglycerophosphoethanolamine, n-C12:0) (EC 3.1.1.5), encoded by IAW_RS15440 or IAW_RS00750. MetaNetX MNXR94217.
- 2-Acyl-sn-glycero-3-phosphoethanolamine (n-C14:0) + Water → sn-Glycero-3-phosphoethanolamine + proton + tetradecanoate (n-C14:0) in the cytosol. Lysophospholipase L2 (2-acylglycerophosphoethanolamine, n-C14:0) (EC 3.1.1.5), encoded by IAW_RS15440 or IAW_RS00750. MetaNetX MNXR3312.
- 2-Acyl-sn-glycero-3-phosphoethanolamine (n-C14:1) + Water → sn-Glycero-3-phosphoethanolamine + proton + tetradecenoate (n-C14:1) in the cytosol. Lysophospholipase L2 (2-acylglycerophosphoethanolamine, n-C14:1) (EC 3.1.1.5), encoded by IAW_RS00750 or IAW_RS15440. MetaNetX MNXR94218.
- 2-Acyl-sn-glycero-3-phosphoethanolamine (n-C16:0) + Water → sn-Glycero-3-phosphoethanolamine + proton + Hexadecanoate (n-C16:0) in the cytosol. Lysophospholipase L2 (2-acylglycerophosphoethanolamine, n-C16:0) (EC 3.1.1.5), encoded by IAW_RS15440 or IAW_RS00750. MetaNetX MNXR69370.
- 2-Acyl-sn-glycero-3-phosphoethanolamine (n-C16:1) + Water → sn-Glycero-3-phosphoethanolamine + proton + Hexadecenoate (n-C16:1) in the cytosol. Lysophospholipase L2 (2-acylglycerophosphoethanolamine, n-C16:1) (EC 3.1.1.5), encoded by IAW_RS00750 or IAW_RS15440. MetaNetX MNXR94219.
- 2-Acyl-sn-glycero-3-phosphoethanolamine (n-C18:0) + Water → sn-Glycero-3-phosphoethanolamine + proton + octadecanoate (n-C18:0) in the cytosol. Lysophospholipase L2 (2-acylglycerophosphoethanolamine, n-C18:0) (EC 3.1.1.5), encoded by IAW_RS15440 or IAW_RS00750. MetaNetX MNXR69371.
- 2-Acyl-sn-glycero-3-phosphoethanolamine (n-C18:1) + Water → sn-Glycero-3-phosphoethanolamine + proton + octadecenoate (n-C18:1) in the cytosol. Lysophospholipase L2 (2-acylglycerophosphoethanolamine, n-C18:1) (EC 3.1.1.5), encoded by IAW_RS00750 or IAW_RS15440. MetaNetX MNXR94220.
- 2-Acyl-sn-glycero-3-phosphoglycerol (n-C12:0) + Water → laurate + Glycerophosphoglycerol + proton in the cytosol. Lysophospholipase L2 (2-acylglycerophosphoglycerol, n-C12:0) (EC 3.1.1.5), encoded by IAW_RS15440 or IAW_RS00750. MetaNetX MNXR94221.
- 2-Acyl-sn-glycero-3-phosphoglycerol (n-C14:0) + Water → Glycerophosphoglycerol + proton + tetradecanoate (n-C14:0) in the cytosol. Lysophospholipase L2 (2-acylglycerophosphoglycerol, n-C14:0) (EC 3.1.1.5), encoded by IAW_RS00750 or IAW_RS15440. MetaNetX MNXR94222.
- 2-Acyl-sn-glycero-3-phosphoglycerol (n-C14:1) + Water → Glycerophosphoglycerol + proton + tetradecenoate (n-C14:1) in the cytosol. Lysophospholipase L2 (2-acylglycerophosphoglycerol, n-C14:1) (EC 3.1.1.5), encoded by IAW_RS00750 or IAW_RS15440. MetaNetX MNXR94223.
- 2-Acyl-sn-glycero-3-phosphoglycerol (n-C16:0) + Water → Glycerophosphoglycerol + proton + Hexadecanoate (n-C16:0) in the cytosol. Lysophospholipase L2 (2-acylglycerophosphoglycerol, n-C16:0) (EC 3.1.1.5), encoded by IAW_RS15440 or IAW_RS00750. MetaNetX MNXR94224.
- 2-Acyl-sn-glycero-3-phosphoglycerol (n-C16:1) + Water → Glycerophosphoglycerol + proton + Hexadecenoate (n-C16:1) in the cytosol. Lysophospholipase L2 (2-acylglycerophosphoglycerol, n-C16:1) (EC 3.1.1.5), encoded by IAW_RS15440 or IAW_RS00750. MetaNetX MNXR94225.
- 2-Acyl-sn-glycero-3-phosphoglycerol (n-C18:0) + Water → Glycerophosphoglycerol + proton + octadecanoate (n-C18:0) in the cytosol. Lysophospholipase L2 (2-acylglycerophosphoglycerol, n-C18:0) (EC 3.1.1.5), encoded by IAW_RS00750 or IAW_RS15440. MetaNetX MNXR94226.
- 2-Acyl-sn-glycero-3-phosphoglycerol (n-C18:1) + Water → Glycerophosphoglycerol + proton + octadecenoate (n-C18:1) in the cytosol. Lysophospholipase L2 (2-acylglycerophosphoglycerol, n-C18:1) (EC 3.1.1.5), encoded by IAW_RS00750 or IAW_RS15440. MetaNetX MNXR94227.
- N-methylethanolaminium phosphate(1-) + CTP + proton ⇌ CDP-N-methylethanolamine + Diphosphate in the cytosol. CTP:N-methylethanolamine-phosphate cytidylyltransferase, encoded by WP_000288312.1 or IAW_RS21120.